KBase model GCF_000190535.1: Lipopolysaccharide Biosynthesis / Recycling
Organism: Odoribacter splanchnicus DSM 20712
10 reactions.
The model file names no subsystems; reactions are grouped by the subsystem or pathway that their identifiers have in BiGG, VMH, KEGG or MetaCyc, so a group may be only a fragment of its pathway.

- ATP + heptosyl-heptosyl-kdo2-lipidA => ADP + 4 H+ + phospho-heptosyl-heptosyl-kdo2-lipidA in the cytosol. LPS heptose kinase I (LPS core synthesis), no gene assigned.
- ADP-L-glycero-D-manno-heptose + phospho-heptosyl-heptosyl-kdo2-lipidA => ADP + heptosyl-phospho-heptosyl-heptosyl-kdo2-lipidA in the cytosol. heptosyltransferase III (LPS core synthesis), no gene assigned.
- ATP + heptosyl-phospho-heptosyl-heptosyl-kdo2-lipidA => ADP + H+ + phospho-heptosyl-phospho-heptosyl-heptosyl-kdo2-lipidA in the cytosol. LPS heptose kinase II (LPS core synthesis), no gene assigned.
- CMP-KDO + phospho-heptosyl-phospho-heptosyl-heptosyl-kdo2-lipidA => CMP + H+ + kdo-phospho-heptosyl-phospho-heptosyl-heptosyl-kdo2-lipidA in the cytosol. 3-deoxy-D-manno-octulosonic acid transferase III (LPS core biosynthesis), no gene assigned.
- 4 H+ + dTDP-rhamnose + kdo-phospho-heptosyl-phospho-heptosyl-heptosyl-kdo2-lipidA => dTDP + inner core oligosaccharide lipid A in the cytosol. rhamnosyltransferase I (LPS core biosynthesis), no gene assigned.
- UDP-glucose + inner core oligosaccharide lipid A => UDP + 4 H+ + glucosyl-inner core oligosaccharide lipid A in the cytosol. glucosyltransferase I (LPS core synthesis), no gene assigned.
- UDP-glucose + glucosyl-inner core oligosaccharide lipid A => UDP + galactosyl-glucosyl-inner core oligosaccharide lipid A in the cytosol. galactosyltransferase I (LPS core synthesis), no gene assigned.
- UDP-glucose + galactosyl-glucosyl-inner core oligosaccharide lipid A => UDP + glucosyl-galactosyl-glucosyl-inner core oligosaccharide lipid A in the cytosol. glucosyltransferase II (LPS core synthesis), no gene assigned.
- UDP-glucose + glucosyl-galactosyl-glucosyl-inner core oligosaccharide lipid A => UDP + glucosyl-glucosyl-galactosyl-glucosyl-inner core oligosaccharide lipid A in the cytosol. glucosyltransferase III (LPS core synthesis), no gene assigned.
- ADP-L-glycero-D-manno-heptose + glucosyl-glucosyl-galactosyl-glucosyl-inner core oligosaccharide lipid A => ADP + core oligosaccharide lipid A in the cytosol. heptosyltransferase IV (LPS core synthesis), no gene assigned.